modelPP_Glucoseoxidase (edkerk/pcSecYeastSpecies): Reactions with no subsystem (part 118 of 129)
Organism: Komagataella phaffii GS115
18094 reactions and 849 genes.

17179. r_PAS_chr3_0343_peptide_translation
   1478 H2O + 739 ATP + 739 GTP + 18 L-Tyrosyl-tRNA(Tyr) + 10 L-Alanyl-tRNA(Ala) + 14 L-Arginyl-tRNA(Arg) + 31 L-Asparaginyl-tRNA(Asn) + 4 L-Cysteinyl-tRNA(Cys) + 17 L-Glutaminyl-tRNA(Gln) + 12 Glycyl-tRNA(Gly) + 6 L-Histidyl-tRNA(His) + 37 L-Isoleucyl-tRNA(Ile) + 42 L-Leucyl-tRNA(Leu) + 22 L-Lysine-tRNA (Lys) + 5 L-Methionyl-tRNA (Met) + 20 L-Phenylalanyl-tRNA(Phe) + 18 L-Prolyl-tRNA(Pro) + 24 L-Seryl-tRNA(Ser) + 23 L-Threonyl-tRNA(Thr) + 2 L-Tryptophanyl-tRNA(Trp) + 20 L-Valyl-tRNA(Val) + 24 L-Aspartyl-tRNA(Asp) + 20 L-Glutamyl-tRNA(Glu) => 1478 H+ + 1478 Phosphate + 739 ADP + 739 GDP + 18 tRNA(Tyr) + 10 tRNA(Ala) + 14 tRNA(Arg) + 31 tRNA(Asn) + 4 tRNA(Cys) + 17 tRNA(Gln) + 12 tRNA(Gly) + 6 tRNA(His) + 37 tRNA(Ile) + 42 tRNA(Leu) + 22 tRNA(Lys) + 5 tRNA(Met) + 20 tRNA(Phe) + 18 tRNA(Pro) + 24 tRNA(Ser) + 23 tRNA(Thr) + 2 tRNA(Trp) + 20 tRNA(Val) + 24 tRNA(Asp) + 20 tRNA (Glu) + PAS_chr3_0343_peptide  (cytoplasm)

17180. r_PAS_chr3_0370_peptide_translation
   2642 H2O + 1321 ATP + 1321 GTP + 31 L-Tyrosyl-tRNA(Tyr) + 31 L-Alanyl-tRNA(Ala) + 29 L-Arginyl-tRNA(Arg) + 34 L-Asparaginyl-tRNA(Asn) + 6 L-Cysteinyl-tRNA(Cys) + 32 L-Glutaminyl-tRNA(Gln) + 33 Glycyl-tRNA(Gly) + 17 L-Histidyl-tRNA(His) + 45 L-Isoleucyl-tRNA(Ile) + 72 L-Leucyl-tRNA(Leu) + 45 L-Lysine-tRNA (Lys) + 9 L-Methionyl-tRNA (Met) + 44 L-Phenylalanyl-tRNA(Phe) + 39 L-Prolyl-tRNA(Pro) + 50 L-Seryl-tRNA(Ser) + 25 L-Threonyl-tRNA(Thr) + 6 L-Tryptophanyl-tRNA(Trp) + 30 L-Valyl-tRNA(Val) + 42 L-Aspartyl-tRNA(Asp) + 40 L-Glutamyl-tRNA(Glu) => 2642 H+ + 2642 Phosphate + 1321 ADP + 1321 GDP + 31 tRNA(Tyr) + 31 tRNA(Ala) + 29 tRNA(Arg) + 34 tRNA(Asn) + 6 tRNA(Cys) + 32 tRNA(Gln) + 33 tRNA(Gly) + 17 tRNA(His) + 45 tRNA(Ile) + 72 tRNA(Leu) + 45 tRNA(Lys) + 9 tRNA(Met) + 44 tRNA(Phe) + 39 tRNA(Pro) + 50 tRNA(Ser) + 25 tRNA(Thr) + 6 tRNA(Trp) + 30 tRNA(Val) + 42 tRNA(Asp) + 40 tRNA (Glu) + PAS_chr3_0370_peptide  (cytoplasm)

17181. r_PAS_chr3_0475_peptide_translation
   1974 H2O + 987 ATP + 987 GTP + 18 L-Tyrosyl-tRNA(Tyr) + 11 L-Alanyl-tRNA(Ala) + 19 L-Arginyl-tRNA(Arg) + 29 L-Asparaginyl-tRNA(Asn) + L-Cysteinyl-tRNA(Cys) + 16 L-Glutaminyl-tRNA(Gln) + 15 Glycyl-tRNA(Gly) + 8 L-Histidyl-tRNA(His) + 48 L-Isoleucyl-tRNA(Ile) + 67 L-Leucyl-tRNA(Leu) + 24 L-Lysine-tRNA (Lys) + 11 L-Methionyl-tRNA (Met) + 23 L-Phenylalanyl-tRNA(Phe) + 26 L-Prolyl-tRNA(Pro) + 46 L-Seryl-tRNA(Ser) + 24 L-Threonyl-tRNA(Thr) + 3 L-Tryptophanyl-tRNA(Trp) + 31 L-Valyl-tRNA(Val) + 32 L-Aspartyl-tRNA(Asp) + 41 L-Glutamyl-tRNA(Glu) => 1974 H+ + 1974 Phosphate + 987 ADP + 987 GDP + 18 tRNA(Tyr) + 11 tRNA(Ala) + 19 tRNA(Arg) + 29 tRNA(Asn) + tRNA(Cys) + 16 tRNA(Gln) + 15 tRNA(Gly) + 8 tRNA(His) + 48 tRNA(Ile) + 67 tRNA(Leu) + 24 tRNA(Lys) + 11 tRNA(Met) + 23 tRNA(Phe) + 26 tRNA(Pro) + 46 tRNA(Ser) + 24 tRNA(Thr) + 3 tRNA(Trp) + 31 tRNA(Val) + 32 tRNA(Asp) + 41 tRNA (Glu) + PAS_chr3_0475_peptide  (cytoplasm)

17182. r_PAS_chr3_0483_peptide_translation
   1882 H2O + 941 ATP + 941 GTP + 31 L-Tyrosyl-tRNA(Tyr) + 15 L-Alanyl-tRNA(Ala) + 21 L-Arginyl-tRNA(Arg) + 31 L-Asparaginyl-tRNA(Asn) + 4 L-Cysteinyl-tRNA(Cys) + 20 L-Glutaminyl-tRNA(Gln) + 33 Glycyl-tRNA(Gly) + 14 L-Histidyl-tRNA(His) + 30 L-Isoleucyl-tRNA(Ile) + 43 L-Leucyl-tRNA(Leu) + 21 L-Lysine-tRNA (Lys) + 12 L-Methionyl-tRNA (Met) + 25 L-Phenylalanyl-tRNA(Phe) + 18 L-Prolyl-tRNA(Pro) + 26 L-Seryl-tRNA(Ser) + 28 L-Threonyl-tRNA(Thr) + 15 L-Tryptophanyl-tRNA(Trp) + 23 L-Valyl-tRNA(Val) + 32 L-Aspartyl-tRNA(Asp) + 28 L-Glutamyl-tRNA(Glu) => 1882 H+ + 1882 Phosphate + 941 ADP + 941 GDP + 31 tRNA(Tyr) + 15 tRNA(Ala) + 21 tRNA(Arg) + 31 tRNA(Asn) + 4 tRNA(Cys) + 20 tRNA(Gln) + 33 tRNA(Gly) + 14 tRNA(His) + 30 tRNA(Ile) + 43 tRNA(Leu) + 21 tRNA(Lys) + 12 tRNA(Met) + 25 tRNA(Phe) + 18 tRNA(Pro) + 26 tRNA(Ser) + 28 tRNA(Thr) + 15 tRNA(Trp) + 23 tRNA(Val) + 32 tRNA(Asp) + 28 tRNA (Glu) + PAS_chr3_0483_peptide  (cytoplasm)

17183. r_PAS_chr3_0509_peptide_translation
   610 H2O + 305 ATP + 305 GTP + 5 L-Alanyl-tRNA(Ala) + 3 L-Arginyl-tRNA(Arg) + 11 L-Asparaginyl-tRNA(Asn) + 6 L-Glutaminyl-tRNA(Gln) + 11 Glycyl-tRNA(Gly) + 4 L-Histidyl-tRNA(His) + 10 L-Isoleucyl-tRNA(Ile) + 9 L-Leucyl-tRNA(Leu) + 22 L-Lysine-tRNA (Lys) + 3 L-Methionyl-tRNA (Met) + 10 L-Phenylalanyl-tRNA(Phe) + 9 L-Prolyl-tRNA(Pro) + 14 L-Seryl-tRNA(Ser) + 13 L-Threonyl-tRNA(Thr) + 9 L-Valyl-tRNA(Val) + 7 L-Aspartyl-tRNA(Asp) + 6 L-Glutamyl-tRNA(Glu) => 610 H+ + 610 Phosphate + 305 ADP + 305 GDP + 5 tRNA(Ala) + 3 tRNA(Arg) + 11 tRNA(Asn) + 6 tRNA(Gln) + 11 tRNA(Gly) + 4 tRNA(His) + 10 tRNA(Ile) + 9 tRNA(Leu) + 22 tRNA(Lys) + 3 tRNA(Met) + 10 tRNA(Phe) + 9 tRNA(Pro) + 14 tRNA(Ser) + 13 tRNA(Thr) + 9 tRNA(Val) + 7 tRNA(Asp) + 6 tRNA (Glu) + PAS_chr3_0509_peptide  (cytoplasm)

17184. r_PAS_chr3_0515_peptide_translation
   1854 H2O + 927 ATP + 927 GTP + 21 L-Tyrosyl-tRNA(Tyr) + 30 L-Alanyl-tRNA(Ala) + 26 L-Arginyl-tRNA(Arg) + 21 L-Asparaginyl-tRNA(Asn) + 17 L-Glutaminyl-tRNA(Gln) + 26 Glycyl-tRNA(Gly) + 18 L-Histidyl-tRNA(His) + 18 L-Isoleucyl-tRNA(Ile) + 36 L-Leucyl-tRNA(Leu) + 28 L-Lysine-tRNA (Lys) + 18 L-Methionyl-tRNA (Met) + 23 L-Phenylalanyl-tRNA(Phe) + 25 L-Prolyl-tRNA(Pro) + 27 L-Seryl-tRNA(Ser) + 15 L-Threonyl-tRNA(Thr) + 13 L-Tryptophanyl-tRNA(Trp) + 33 L-Valyl-tRNA(Val) + 38 L-Aspartyl-tRNA(Asp) + 30 L-Glutamyl-tRNA(Glu) => 1854 H+ + 1854 Phosphate + 927 ADP + 927 GDP + 21 tRNA(Tyr) + 30 tRNA(Ala) + 26 tRNA(Arg) + 21 tRNA(Asn) + 17 tRNA(Gln) + 26 tRNA(Gly) + 18 tRNA(His) + 18 tRNA(Ile) + 36 tRNA(Leu) + 28 tRNA(Lys) + 18 tRNA(Met) + 23 tRNA(Phe) + 25 tRNA(Pro) + 27 tRNA(Ser) + 15 tRNA(Thr) + 13 tRNA(Trp) + 33 tRNA(Val) + 38 tRNA(Asp) + 30 tRNA (Glu) + PAS_chr3_0515_peptide  (cytoplasm)

17185. r_PAS_chr3_0534_peptide_translation
   1086 H2O + 543 ATP + 543 GTP + 9 L-Tyrosyl-tRNA(Tyr) + 13 L-Alanyl-tRNA(Ala) + 16 L-Arginyl-tRNA(Arg) + 7 L-Asparaginyl-tRNA(Asn) + 4 L-Cysteinyl-tRNA(Cys) + 20 L-Glutaminyl-tRNA(Gln) + 13 Glycyl-tRNA(Gly) + 4 L-Histidyl-tRNA(His) + 17 L-Isoleucyl-tRNA(Ile) + 21 L-Leucyl-tRNA(Leu) + 23 L-Lysine-tRNA (Lys) + 8 L-Methionyl-tRNA (Met) + 7 L-Phenylalanyl-tRNA(Phe) + 29 L-Prolyl-tRNA(Pro) + 10 L-Seryl-tRNA(Ser) + 11 L-Threonyl-tRNA(Thr) + 17 L-Valyl-tRNA(Val) + 14 L-Aspartyl-tRNA(Asp) + 28 L-Glutamyl-tRNA(Glu) => 1086 H+ + 1086 Phosphate + 543 ADP + 543 GDP + 9 tRNA(Tyr) + 13 tRNA(Ala) + 16 tRNA(Arg) + 7 tRNA(Asn) + 4 tRNA(Cys) + 20 tRNA(Gln) + 13 tRNA(Gly) + 4 tRNA(His) + 17 tRNA(Ile) + 21 tRNA(Leu) + 23 tRNA(Lys) + 8 tRNA(Met) + 7 tRNA(Phe) + 29 tRNA(Pro) + 10 tRNA(Ser) + 11 tRNA(Thr) + 17 tRNA(Val) + 14 tRNA(Asp) + 28 tRNA (Glu) + PAS_chr3_0534_peptide  (cytoplasm)

17186. r_PAS_chr3_0538_peptide_translation
   4450 H2O + 2225 ATP + 2225 GTP + 37 L-Tyrosyl-tRNA(Tyr) + 69 L-Alanyl-tRNA(Ala) + 56 L-Arginyl-tRNA(Arg) + 50 L-Asparaginyl-tRNA(Asn) + 21 L-Cysteinyl-tRNA(Cys) + 36 L-Glutaminyl-tRNA(Gln) + 47 Glycyl-tRNA(Gly) + 27 L-Histidyl-tRNA(His) + 93 L-Isoleucyl-tRNA(Ile) + 144 L-Leucyl-tRNA(Leu) + 38 L-Lysine-tRNA (Lys) + 18 L-Methionyl-tRNA (Met) + 77 L-Phenylalanyl-tRNA(Phe) + 70 L-Prolyl-tRNA(Pro) + 70 L-Seryl-tRNA(Ser) + 56 L-Threonyl-tRNA(Thr) + 11 L-Tryptophanyl-tRNA(Trp) + 73 L-Valyl-tRNA(Val) + 53 L-Aspartyl-tRNA(Asp) + 66 L-Glutamyl-tRNA(Glu) => 4450 H+ + 4450 Phosphate + 2225 ADP + 2225 GDP + 37 tRNA(Tyr) + 69 tRNA(Ala) + 56 tRNA(Arg) + 50 tRNA(Asn) + 21 tRNA(Cys) + 36 tRNA(Gln) + 47 tRNA(Gly) + 27 tRNA(His) + 93 tRNA(Ile) + 144 tRNA(Leu) + 38 tRNA(Lys) + 18 tRNA(Met) + 77 tRNA(Phe) + 70 tRNA(Pro) + 70 tRNA(Ser) + 56 tRNA(Thr) + 11 tRNA(Trp) + 73 tRNA(Val) + 53 tRNA(Asp) + 66 tRNA (Glu) + PAS_chr3_0538_peptide  (cytoplasm)

17187. r_PAS_chr3_0614_peptide_translation
   3846 H2O + 1923 ATP + 1923 GTP + 41 L-Tyrosyl-tRNA(Tyr) + 71 L-Alanyl-tRNA(Ala) + 46 L-Arginyl-tRNA(Arg) + 60 L-Asparaginyl-tRNA(Asn) + 11 L-Cysteinyl-tRNA(Cys) + 60 L-Glutaminyl-tRNA(Gln) + 65 Glycyl-tRNA(Gly) + 15 L-Histidyl-tRNA(His) + 50 L-Isoleucyl-tRNA(Ile) + 104 L-Leucyl-tRNA(Leu) + 34 L-Lysine-tRNA (Lys) + 14 L-Methionyl-tRNA (Met) + 38 L-Phenylalanyl-tRNA(Phe) + 73 L-Prolyl-tRNA(Pro) + 70 L-Seryl-tRNA(Ser) + 45 L-Threonyl-tRNA(Thr) + 3 L-Tryptophanyl-tRNA(Trp) + 59 L-Valyl-tRNA(Val) + 49 L-Aspartyl-tRNA(Asp) + 53 L-Glutamyl-tRNA(Glu) => 3846 H+ + 3846 Phosphate + 1923 ADP + 1923 GDP + 41 tRNA(Tyr) + 71 tRNA(Ala) + 46 tRNA(Arg) + 60 tRNA(Asn) + 11 tRNA(Cys) + 60 tRNA(Gln) + 65 tRNA(Gly) + 15 tRNA(His) + 50 tRNA(Ile) + 104 tRNA(Leu) + 34 tRNA(Lys) + 14 tRNA(Met) + 38 tRNA(Phe) + 73 tRNA(Pro) + 70 tRNA(Ser) + 45 tRNA(Thr) + 3 tRNA(Trp) + 59 tRNA(Val) + 49 tRNA(Asp) + 53 tRNA (Glu) + PAS_chr3_0614_peptide  (cytoplasm)

17188. r_PAS_chr3_0685_peptide_translation
   846 H2O + 423 ATP + 423 GTP + 10 L-Tyrosyl-tRNA(Tyr) + 12 L-Alanyl-tRNA(Ala) + 9 L-Arginyl-tRNA(Arg) + 13 L-Asparaginyl-tRNA(Asn) + 4 L-Cysteinyl-tRNA(Cys) + 16 L-Glutaminyl-tRNA(Gln) + 14 Glycyl-tRNA(Gly) + L-Histidyl-tRNA(His) + 11 L-Isoleucyl-tRNA(Ile) + 14 L-Leucyl-tRNA(Leu) + 13 L-Lysine-tRNA (Lys) + 5 L-Methionyl-tRNA (Met) + 18 L-Phenylalanyl-tRNA(Phe) + 4 L-Prolyl-tRNA(Pro) + 15 L-Seryl-tRNA(Ser) + 10 L-Threonyl-tRNA(Thr) + L-Tryptophanyl-tRNA(Trp) + 18 L-Valyl-tRNA(Val) + 12 L-Aspartyl-tRNA(Asp) + 11 L-Glutamyl-tRNA(Glu) => 846 H+ + 846 Phosphate + 423 ADP + 423 GDP + 10 tRNA(Tyr) + 12 tRNA(Ala) + 9 tRNA(Arg) + 13 tRNA(Asn) + 4 tRNA(Cys) + 16 tRNA(Gln) + 14 tRNA(Gly) + tRNA(His) + 11 tRNA(Ile) + 14 tRNA(Leu) + 13 tRNA(Lys) + 5 tRNA(Met) + 18 tRNA(Phe) + 4 tRNA(Pro) + 15 tRNA(Ser) + 10 tRNA(Thr) + tRNA(Trp) + 18 tRNA(Val) + 12 tRNA(Asp) + 11 tRNA (Glu) + PAS_chr3_0685_peptide  (cytoplasm)

17189. r_PAS_chr3_0690_peptide_translation
   1178 H2O + 589 ATP + 589 GTP + 14 L-Tyrosyl-tRNA(Tyr) + 17 L-Alanyl-tRNA(Ala) + 10 L-Arginyl-tRNA(Arg) + 10 L-Asparaginyl-tRNA(Asn) + L-Cysteinyl-tRNA(Cys) + 23 L-Glutaminyl-tRNA(Gln) + 15 Glycyl-tRNA(Gly) + 10 L-Histidyl-tRNA(His) + 20 L-Isoleucyl-tRNA(Ile) + 41 L-Leucyl-tRNA(Leu) + 10 L-Lysine-tRNA (Lys) + 2 L-Methionyl-tRNA (Met) + 11 L-Phenylalanyl-tRNA(Phe) + 5 L-Prolyl-tRNA(Pro) + 31 L-Seryl-tRNA(Ser) + 9 L-Threonyl-tRNA(Thr) + 2 L-Tryptophanyl-tRNA(Trp) + 20 L-Valyl-tRNA(Val) + 14 L-Aspartyl-tRNA(Asp) + 29 L-Glutamyl-tRNA(Glu) => 1178 H+ + 1178 Phosphate + 589 ADP + 589 GDP + 14 tRNA(Tyr) + 17 tRNA(Ala) + 10 tRNA(Arg) + 10 tRNA(Asn) + tRNA(Cys) + 23 tRNA(Gln) + 15 tRNA(Gly) + 10 tRNA(His) + 20 tRNA(Ile) + 41 tRNA(Leu) + 10 tRNA(Lys) + 2 tRNA(Met) + 11 tRNA(Phe) + 5 tRNA(Pro) + 31 tRNA(Ser) + 9 tRNA(Thr) + 2 tRNA(Trp) + 20 tRNA(Val) + 14 tRNA(Asp) + 29 tRNA (Glu) + PAS_chr3_0690_peptide  (cytoplasm)

17190. r_PAS_chr3_0787_peptide_translation
   2322 H2O + 1161 ATP + 1161 GTP + 36 L-Tyrosyl-tRNA(Tyr) + 25 L-Alanyl-tRNA(Ala) + 34 L-Arginyl-tRNA(Arg) + 36 L-Asparaginyl-tRNA(Asn) + 8 L-Cysteinyl-tRNA(Cys) + 18 L-Glutaminyl-tRNA(Gln) + 35 Glycyl-tRNA(Gly) + 16 L-Histidyl-tRNA(His) + 37 L-Isoleucyl-tRNA(Ile) + 52 L-Leucyl-tRNA(Leu) + 34 L-Lysine-tRNA (Lys) + 11 L-Methionyl-tRNA (Met) + 38 L-Phenylalanyl-tRNA(Phe) + 31 L-Prolyl-tRNA(Pro) + 35 L-Seryl-tRNA(Ser) + 24 L-Threonyl-tRNA(Thr) + 9 L-Tryptophanyl-tRNA(Trp) + 28 L-Valyl-tRNA(Val) + 35 L-Aspartyl-tRNA(Asp) + 38 L-Glutamyl-tRNA(Glu) => 2322 H+ + 2322 Phosphate + 1161 ADP + 1161 GDP + 36 tRNA(Tyr) + 25 tRNA(Ala) + 34 tRNA(Arg) + 36 tRNA(Asn) + 8 tRNA(Cys) + 18 tRNA(Gln) + 35 tRNA(Gly) + 16 tRNA(His) + 37 tRNA(Ile) + 52 tRNA(Leu) + 34 tRNA(Lys) + 11 tRNA(Met) + 38 tRNA(Phe) + 31 tRNA(Pro) + 35 tRNA(Ser) + 24 tRNA(Thr) + 9 tRNA(Trp) + 28 tRNA(Val) + 35 tRNA(Asp) + 38 tRNA (Glu) + PAS_chr3_0787_peptide  (cytoplasm)

17191. r_PAS_chr3_0856_peptide_translation
   4122 H2O + 2061 ATP + 2061 GTP + 31 L-Tyrosyl-tRNA(Tyr) + 67 L-Alanyl-tRNA(Ala) + 28 L-Arginyl-tRNA(Arg) + 55 L-Asparaginyl-tRNA(Asn) + 9 L-Cysteinyl-tRNA(Cys) + 49 L-Glutaminyl-tRNA(Gln) + 63 Glycyl-tRNA(Gly) + 19 L-Histidyl-tRNA(His) + 64 L-Isoleucyl-tRNA(Ile) + 106 L-Leucyl-tRNA(Leu) + 81 L-Lysine-tRNA (Lys) + 11 L-Methionyl-tRNA (Met) + 56 L-Phenylalanyl-tRNA(Phe) + 53 L-Prolyl-tRNA(Pro) + 71 L-Seryl-tRNA(Ser) + 49 L-Threonyl-tRNA(Thr) + 8 L-Tryptophanyl-tRNA(Trp) + 58 L-Valyl-tRNA(Val) + 76 L-Aspartyl-tRNA(Asp) + 76 L-Glutamyl-tRNA(Glu) => 4122 H+ + 4122 Phosphate + 2061 ADP + 2061 GDP + 31 tRNA(Tyr) + 67 tRNA(Ala) + 28 tRNA(Arg) + 55 tRNA(Asn) + 9 tRNA(Cys) + 49 tRNA(Gln) + 63 tRNA(Gly) + 19 tRNA(His) + 64 tRNA(Ile) + 106 tRNA(Leu) + 81 tRNA(Lys) + 11 tRNA(Met) + 56 tRNA(Phe) + 53 tRNA(Pro) + 71 tRNA(Ser) + 49 tRNA(Thr) + 8 tRNA(Trp) + 58 tRNA(Val) + 76 tRNA(Asp) + 76 tRNA (Glu) + PAS_chr3_0856_peptide  (cytoplasm)

17192. r_PAS_chr3_0924_peptide_translation
   674 H2O + 337 ATP + 337 GTP + 6 L-Tyrosyl-tRNA(Tyr) + 9 L-Alanyl-tRNA(Ala) + 9 L-Arginyl-tRNA(Arg) + 6 L-Asparaginyl-tRNA(Asn) + 3 L-Cysteinyl-tRNA(Cys) + 6 L-Glutaminyl-tRNA(Gln) + 8 Glycyl-tRNA(Gly) + 2 L-Histidyl-tRNA(His) + 10 L-Isoleucyl-tRNA(Ile) + 17 L-Leucyl-tRNA(Leu) + 10 L-Lysine-tRNA (Lys) + 4 L-Methionyl-tRNA (Met) + 6 L-Phenylalanyl-tRNA(Phe) + 20 L-Prolyl-tRNA(Pro) + 11 L-Seryl-tRNA(Ser) + 4 L-Threonyl-tRNA(Thr) + 3 L-Tryptophanyl-tRNA(Trp) + 9 L-Valyl-tRNA(Val) + 12 L-Aspartyl-tRNA(Asp) + 13 L-Glutamyl-tRNA(Glu) => 674 H+ + 674 Phosphate + 337 ADP + 337 GDP + 6 tRNA(Tyr) + 9 tRNA(Ala) + 9 tRNA(Arg) + 6 tRNA(Asn) + 3 tRNA(Cys) + 6 tRNA(Gln) + 8 tRNA(Gly) + 2 tRNA(His) + 10 tRNA(Ile) + 17 tRNA(Leu) + 10 tRNA(Lys) + 4 tRNA(Met) + 6 tRNA(Phe) + 20 tRNA(Pro) + 11 tRNA(Ser) + 4 tRNA(Thr) + 3 tRNA(Trp) + 9 tRNA(Val) + 12 tRNA(Asp) + 13 tRNA (Glu) + PAS_chr3_0924_peptide  (cytoplasm)

17193. r_PAS_chr3_0990_peptide_translation
   2646 H2O + 1323 ATP + 1323 GTP + 10 L-Tyrosyl-tRNA(Tyr) + 28 L-Alanyl-tRNA(Ala) + 29 L-Arginyl-tRNA(Arg) + 46 L-Asparaginyl-tRNA(Asn) + L-Cysteinyl-tRNA(Cys) + 28 L-Glutaminyl-tRNA(Gln) + 20 Glycyl-tRNA(Gly) + 10 L-Histidyl-tRNA(His) + 44 L-Isoleucyl-tRNA(Ile) + 56 L-Leucyl-tRNA(Leu) + 54 L-Lysine-tRNA (Lys) + 12 L-Methionyl-tRNA (Met) + 26 L-Phenylalanyl-tRNA(Phe) + 27 L-Prolyl-tRNA(Pro) + 64 L-Seryl-tRNA(Ser) + 39 L-Threonyl-tRNA(Thr) + 4 L-Tryptophanyl-tRNA(Trp) + 44 L-Valyl-tRNA(Val) + 51 L-Aspartyl-tRNA(Asp) + 68 L-Glutamyl-tRNA(Glu) => 2646 H+ + 2646 Phosphate + 1323 ADP + 1323 GDP + 10 tRNA(Tyr) + 28 tRNA(Ala) + 29 tRNA(Arg) + 46 tRNA(Asn) + tRNA(Cys) + 28 tRNA(Gln) + 20 tRNA(Gly) + 10 tRNA(His) + 44 tRNA(Ile) + 56 tRNA(Leu) + 54 tRNA(Lys) + 12 tRNA(Met) + 26 tRNA(Phe) + 27 tRNA(Pro) + 64 tRNA(Ser) + 39 tRNA(Thr) + 4 tRNA(Trp) + 44 tRNA(Val) + 51 tRNA(Asp) + 68 tRNA (Glu) + PAS_chr3_0990_peptide  (cytoplasm)

17194. r_PAS_chr3_1014_peptide_translation
   1138 H2O + 569 ATP + 569 GTP + 7 L-Tyrosyl-tRNA(Tyr) + 19 L-Alanyl-tRNA(Ala) + 10 L-Arginyl-tRNA(Arg) + 10 L-Asparaginyl-tRNA(Asn) + 2 L-Cysteinyl-tRNA(Cys) + 11 L-Glutaminyl-tRNA(Gln) + 19 Glycyl-tRNA(Gly) + L-Histidyl-tRNA(His) + 20 L-Isoleucyl-tRNA(Ile) + 30 L-Leucyl-tRNA(Leu) + 30 L-Lysine-tRNA (Lys) + 4 L-Methionyl-tRNA (Met) + 19 L-Phenylalanyl-tRNA(Phe) + 15 L-Prolyl-tRNA(Pro) + 23 L-Seryl-tRNA(Ser) + 16 L-Threonyl-tRNA(Thr) + 4 L-Tryptophanyl-tRNA(Trp) + 21 L-Valyl-tRNA(Val) + 9 L-Aspartyl-tRNA(Asp) + 14 L-Glutamyl-tRNA(Glu) => 1138 H+ + 1138 Phosphate + 569 ADP + 569 GDP + 7 tRNA(Tyr) + 19 tRNA(Ala) + 10 tRNA(Arg) + 10 tRNA(Asn) + 2 tRNA(Cys) + 11 tRNA(Gln) + 19 tRNA(Gly) + tRNA(His) + 20 tRNA(Ile) + 30 tRNA(Leu) + 30 tRNA(Lys) + 4 tRNA(Met) + 19 tRNA(Phe) + 15 tRNA(Pro) + 23 tRNA(Ser) + 16 tRNA(Thr) + 4 tRNA(Trp) + 21 tRNA(Val) + 9 tRNA(Asp) + 14 tRNA (Glu) + PAS_chr3_1014_peptide  (cytoplasm)

17195. r_PAS_chr3_1018_peptide_translation
   2726 H2O + 1363 ATP + 1363 GTP + 48 L-Tyrosyl-tRNA(Tyr) + 65 L-Alanyl-tRNA(Ala) + 26 L-Arginyl-tRNA(Arg) + 39 L-Asparaginyl-tRNA(Asn) + 9 L-Cysteinyl-tRNA(Cys) + 30 L-Glutaminyl-tRNA(Gln) + 31 Glycyl-tRNA(Gly) + 16 L-Histidyl-tRNA(His) + 34 L-Isoleucyl-tRNA(Ile) + 90 L-Leucyl-tRNA(Leu) + 32 L-Lysine-tRNA (Lys) + 20 L-Methionyl-tRNA (Met) + 29 L-Phenylalanyl-tRNA(Phe) + 30 L-Prolyl-tRNA(Pro) + 44 L-Seryl-tRNA(Ser) + 33 L-Threonyl-tRNA(Thr) + 3 L-Tryptophanyl-tRNA(Trp) + 29 L-Valyl-tRNA(Val) + 37 L-Aspartyl-tRNA(Asp) + 36 L-Glutamyl-tRNA(Glu) => 2726 H+ + 2726 Phosphate + 1363 ADP + 1363 GDP + 48 tRNA(Tyr) + 65 tRNA(Ala) + 26 tRNA(Arg) + 39 tRNA(Asn) + 9 tRNA(Cys) + 30 tRNA(Gln) + 31 tRNA(Gly) + 16 tRNA(His) + 34 tRNA(Ile) + 90 tRNA(Leu) + 32 tRNA(Lys) + 20 tRNA(Met) + 29 tRNA(Phe) + 30 tRNA(Pro) + 44 tRNA(Ser) + 33 tRNA(Thr) + 3 tRNA(Trp) + 29 tRNA(Val) + 37 tRNA(Asp) + 36 tRNA (Glu) + PAS_chr3_1018_peptide  (cytoplasm)

17196. r_PAS_chr3_1098_peptide_translation
   766 H2O + 383 ATP + 383 GTP + 8 L-Tyrosyl-tRNA(Tyr) + 7 L-Alanyl-tRNA(Ala) + 8 L-Arginyl-tRNA(Arg) + 12 L-Asparaginyl-tRNA(Asn) + 4 L-Cysteinyl-tRNA(Cys) + 9 L-Glutaminyl-tRNA(Gln) + 11 Glycyl-tRNA(Gly) + 5 L-Histidyl-tRNA(His) + 12 L-Isoleucyl-tRNA(Ile) + 22 L-Leucyl-tRNA(Leu) + 9 L-Lysine-tRNA (Lys) + 4 L-Methionyl-tRNA (Met) + 6 L-Phenylalanyl-tRNA(Phe) + 5 L-Prolyl-tRNA(Pro) + 13 L-Seryl-tRNA(Ser) + 15 L-Threonyl-tRNA(Thr) + 2 L-Tryptophanyl-tRNA(Trp) + 14 L-Valyl-tRNA(Val) + 12 L-Aspartyl-tRNA(Asp) + 13 L-Glutamyl-tRNA(Glu) => 766 H+ + 766 Phosphate + 383 ADP + 383 GDP + 8 tRNA(Tyr) + 7 tRNA(Ala) + 8 tRNA(Arg) + 12 tRNA(Asn) + 4 tRNA(Cys) + 9 tRNA(Gln) + 11 tRNA(Gly) + 5 tRNA(His) + 12 tRNA(Ile) + 22 tRNA(Leu) + 9 tRNA(Lys) + 4 tRNA(Met) + 6 tRNA(Phe) + 5 tRNA(Pro) + 13 tRNA(Ser) + 15 tRNA(Thr) + 2 tRNA(Trp) + 14 tRNA(Val) + 12 tRNA(Asp) + 13 tRNA (Glu) + PAS_chr3_1098_peptide  (cytoplasm)

17197. r_PAS_chr3_1167_peptide_translation
   818 H2O + 409 ATP + 409 GTP + 9 L-Tyrosyl-tRNA(Tyr) + 12 L-Alanyl-tRNA(Ala) + 8 L-Arginyl-tRNA(Arg) + 11 L-Asparaginyl-tRNA(Asn) + 3 L-Cysteinyl-tRNA(Cys) + 12 L-Glutaminyl-tRNA(Gln) + 16 Glycyl-tRNA(Gly) + L-Histidyl-tRNA(His) + 16 L-Isoleucyl-tRNA(Ile) + 17 L-Leucyl-tRNA(Leu) + 13 L-Lysine-tRNA (Lys) + 5 L-Methionyl-tRNA (Met) + 8 L-Phenylalanyl-tRNA(Phe) + L-Prolyl-tRNA(Pro) + 17 L-Seryl-tRNA(Ser) + 14 L-Threonyl-tRNA(Thr) + 2 L-Tryptophanyl-tRNA(Trp) + 13 L-Valyl-tRNA(Val) + 15 L-Aspartyl-tRNA(Asp) + 11 L-Glutamyl-tRNA(Glu) => 818 H+ + 818 Phosphate + 409 ADP + 409 GDP + 9 tRNA(Tyr) + 12 tRNA(Ala) + 8 tRNA(Arg) + 11 tRNA(Asn) + 3 tRNA(Cys) + 12 tRNA(Gln) + 16 tRNA(Gly) + tRNA(His) + 16 tRNA(Ile) + 17 tRNA(Leu) + 13 tRNA(Lys) + 5 tRNA(Met) + 8 tRNA(Phe) + tRNA(Pro) + 17 tRNA(Ser) + 14 tRNA(Thr) + 2 tRNA(Trp) + 13 tRNA(Val) + 15 tRNA(Asp) + 11 tRNA (Glu) + PAS_chr3_1167_peptide  (cytoplasm)

17198. r_PAS_chr3_1229_peptide_translation
   3598 H2O + 1799 ATP + 1799 GTP + 38 L-Tyrosyl-tRNA(Tyr) + 26 L-Alanyl-tRNA(Ala) + 35 L-Arginyl-tRNA(Arg) + 69 L-Asparaginyl-tRNA(Asn) + 9 L-Cysteinyl-tRNA(Cys) + 46 L-Glutaminyl-tRNA(Gln) + 26 Glycyl-tRNA(Gly) + 22 L-Histidyl-tRNA(His) + 64 L-Isoleucyl-tRNA(Ile) + 127 L-Leucyl-tRNA(Leu) + 64 L-Lysine-tRNA (Lys) + 14 L-Methionyl-tRNA (Met) + 44 L-Phenylalanyl-tRNA(Phe) + 20 L-Prolyl-tRNA(Pro) + 70 L-Seryl-tRNA(Ser) + 44 L-Threonyl-tRNA(Thr) + 7 L-Tryptophanyl-tRNA(Trp) + 46 L-Valyl-tRNA(Val) + 71 L-Aspartyl-tRNA(Asp) + 57 L-Glutamyl-tRNA(Glu) => 3598 H+ + 3598 Phosphate + 1799 ADP + 1799 GDP + 38 tRNA(Tyr) + 26 tRNA(Ala) + 35 tRNA(Arg) + 69 tRNA(Asn) + 9 tRNA(Cys) + 46 tRNA(Gln) + 26 tRNA(Gly) + 22 tRNA(His) + 64 tRNA(Ile) + 127 tRNA(Leu) + 64 tRNA(Lys) + 14 tRNA(Met) + 44 tRNA(Phe) + 20 tRNA(Pro) + 70 tRNA(Ser) + 44 tRNA(Thr) + 7 tRNA(Trp) + 46 tRNA(Val) + 71 tRNA(Asp) + 57 tRNA (Glu) + PAS_chr3_1229_peptide  (cytoplasm)

17199. r_PAS_chr3_1259_peptide_translation
   1078 H2O + 539 ATP + 539 GTP + 8 L-Tyrosyl-tRNA(Tyr) + 17 L-Alanyl-tRNA(Ala) + 22 L-Arginyl-tRNA(Arg) + 16 L-Asparaginyl-tRNA(Asn) + 8 L-Cysteinyl-tRNA(Cys) + 9 L-Glutaminyl-tRNA(Gln) + 12 Glycyl-tRNA(Gly) + 3 L-Histidyl-tRNA(His) + 14 L-Isoleucyl-tRNA(Ile) + 29 L-Leucyl-tRNA(Leu) + 13 L-Lysine-tRNA (Lys) + 4 L-Methionyl-tRNA (Met) + 14 L-Phenylalanyl-tRNA(Phe) + 5 L-Prolyl-tRNA(Pro) + 20 L-Seryl-tRNA(Ser) + 14 L-Threonyl-tRNA(Thr) + 3 L-Tryptophanyl-tRNA(Trp) + 25 L-Valyl-tRNA(Val) + 10 L-Aspartyl-tRNA(Asp) + 23 L-Glutamyl-tRNA(Glu) => 1078 H+ + 1078 Phosphate + 539 ADP + 539 GDP + 8 tRNA(Tyr) + 17 tRNA(Ala) + 22 tRNA(Arg) + 16 tRNA(Asn) + 8 tRNA(Cys) + 9 tRNA(Gln) + 12 tRNA(Gly) + 3 tRNA(His) + 14 tRNA(Ile) + 29 tRNA(Leu) + 13 tRNA(Lys) + 4 tRNA(Met) + 14 tRNA(Phe) + 5 tRNA(Pro) + 20 tRNA(Ser) + 14 tRNA(Thr) + 3 tRNA(Trp) + 25 tRNA(Val) + 10 tRNA(Asp) + 23 tRNA (Glu) + PAS_chr3_1259_peptide  (cytoplasm)

17200. r_PAS_chr4_0078_peptide_translation
   2910 H2O + 1455 ATP + 1455 GTP + 13 L-Tyrosyl-tRNA(Tyr) + 35 L-Alanyl-tRNA(Ala) + 38 L-Arginyl-tRNA(Arg) + 43 L-Asparaginyl-tRNA(Asn) + 6 L-Cysteinyl-tRNA(Cys) + 44 L-Glutaminyl-tRNA(Gln) + 24 Glycyl-tRNA(Gly) + 21 L-Histidyl-tRNA(His) + 46 L-Isoleucyl-tRNA(Ile) + 85 L-Leucyl-tRNA(Leu) + 60 L-Lysine-tRNA (Lys) + 15 L-Methionyl-tRNA (Met) + 29 L-Phenylalanyl-tRNA(Phe) + 24 L-Prolyl-tRNA(Pro) + 72 L-Seryl-tRNA(Ser) + 41 L-Threonyl-tRNA(Thr) + 5 L-Tryptophanyl-tRNA(Trp) + 31 L-Valyl-tRNA(Val) + 48 L-Aspartyl-tRNA(Asp) + 47 L-Glutamyl-tRNA(Glu) => 2910 H+ + 2910 Phosphate + 1455 ADP + 1455 GDP + 13 tRNA(Tyr) + 35 tRNA(Ala) + 38 tRNA(Arg) + 43 tRNA(Asn) + 6 tRNA(Cys) + 44 tRNA(Gln) + 24 tRNA(Gly) + 21 tRNA(His) + 46 tRNA(Ile) + 85 tRNA(Leu) + 60 tRNA(Lys) + 15 tRNA(Met) + 29 tRNA(Phe) + 24 tRNA(Pro) + 72 tRNA(Ser) + 41 tRNA(Thr) + 5 tRNA(Trp) + 31 tRNA(Val) + 48 tRNA(Asp) + 47 tRNA (Glu) + PAS_chr4_0078_peptide  (cytoplasm)

17201. r_PAS_chr4_0088_peptide_translation
   5622 H2O + 2811 ATP + 2811 GTP + 35 L-Tyrosyl-tRNA(Tyr) + 59 L-Alanyl-tRNA(Ala) + 51 L-Arginyl-tRNA(Arg) + 76 L-Asparaginyl-tRNA(Asn) + 12 L-Cysteinyl-tRNA(Cys) + 79 L-Glutaminyl-tRNA(Gln) + 47 Glycyl-tRNA(Gly) + 22 L-Histidyl-tRNA(His) + 93 L-Isoleucyl-tRNA(Ile) + 189 L-Leucyl-tRNA(Leu) + 106 L-Lysine-tRNA (Lys) + 23 L-Methionyl-tRNA (Met) + 42 L-Phenylalanyl-tRNA(Phe) + 43 L-Prolyl-tRNA(Pro) + 123 L-Seryl-tRNA(Ser) + 69 L-Threonyl-tRNA(Thr) + 4 L-Tryptophanyl-tRNA(Trp) + 70 L-Valyl-tRNA(Val) + 90 L-Aspartyl-tRNA(Asp) + 172 L-Glutamyl-tRNA(Glu) => 5622 H+ + 5622 Phosphate + 2811 ADP + 2811 GDP + 35 tRNA(Tyr) + 59 tRNA(Ala) + 51 tRNA(Arg) + 76 tRNA(Asn) + 12 tRNA(Cys) + 79 tRNA(Gln) + 47 tRNA(Gly) + 22 tRNA(His) + 93 tRNA(Ile) + 189 tRNA(Leu) + 106 tRNA(Lys) + 23 tRNA(Met) + 42 tRNA(Phe) + 43 tRNA(Pro) + 123 tRNA(Ser) + 69 tRNA(Thr) + 4 tRNA(Trp) + 70 tRNA(Val) + 90 tRNA(Asp) + 172 tRNA (Glu) + PAS_chr4_0088_peptide  (cytoplasm)

17202. r_PAS_chr4_0103_peptide_translation
   1490 H2O + 745 ATP + 745 GTP + 19 L-Tyrosyl-tRNA(Tyr) + 27 L-Alanyl-tRNA(Ala) + 18 L-Arginyl-tRNA(Arg) + 16 L-Asparaginyl-tRNA(Asn) + L-Cysteinyl-tRNA(Cys) + 13 L-Glutaminyl-tRNA(Gln) + 19 Glycyl-tRNA(Gly) + 11 L-Histidyl-tRNA(His) + 14 L-Isoleucyl-tRNA(Ile) + 42 L-Leucyl-tRNA(Leu) + 26 L-Lysine-tRNA (Lys) + 13 L-Methionyl-tRNA (Met) + 16 L-Phenylalanyl-tRNA(Phe) + 21 L-Prolyl-tRNA(Pro) + 23 L-Seryl-tRNA(Ser) + 18 L-Threonyl-tRNA(Thr) + 5 L-Tryptophanyl-tRNA(Trp) + 27 L-Valyl-tRNA(Val) + 16 L-Aspartyl-tRNA(Asp) + 27 L-Glutamyl-tRNA(Glu) => 1490 H+ + 1490 Phosphate + 745 ADP + 745 GDP + 19 tRNA(Tyr) + 27 tRNA(Ala) + 18 tRNA(Arg) + 16 tRNA(Asn) + tRNA(Cys) + 13 tRNA(Gln) + 19 tRNA(Gly) + 11 tRNA(His) + 14 tRNA(Ile) + 42 tRNA(Leu) + 26 tRNA(Lys) + 13 tRNA(Met) + 16 tRNA(Phe) + 21 tRNA(Pro) + 23 tRNA(Ser) + 18 tRNA(Thr) + 5 tRNA(Trp) + 27 tRNA(Val) + 16 tRNA(Asp) + 27 tRNA (Glu) + PAS_chr4_0103_peptide  (cytoplasm)

17203. r_PAS_chr4_0156_peptide_translation
   2118 H2O + 1059 ATP + 1059 GTP + 15 L-Tyrosyl-tRNA(Tyr) + 29 L-Alanyl-tRNA(Ala) + 28 L-Arginyl-tRNA(Arg) + 33 L-Asparaginyl-tRNA(Asn) + 9 L-Cysteinyl-tRNA(Cys) + 24 L-Glutaminyl-tRNA(Gln) + 19 Glycyl-tRNA(Gly) + 11 L-Histidyl-tRNA(His) + 40 L-Isoleucyl-tRNA(Ile) + 65 L-Leucyl-tRNA(Leu) + 17 L-Lysine-tRNA (Lys) + 14 L-Methionyl-tRNA (Met) + 25 L-Phenylalanyl-tRNA(Phe) + 19 L-Prolyl-tRNA(Pro) + 55 L-Seryl-tRNA(Ser) + 29 L-Threonyl-tRNA(Thr) + 9 L-Tryptophanyl-tRNA(Trp) + 36 L-Valyl-tRNA(Val) + 28 L-Aspartyl-tRNA(Asp) + 24 L-Glutamyl-tRNA(Glu) => 2118 H+ + 2118 Phosphate + 1059 ADP + 1059 GDP + 15 tRNA(Tyr) + 29 tRNA(Ala) + 28 tRNA(Arg) + 33 tRNA(Asn) + 9 tRNA(Cys) + 24 tRNA(Gln) + 19 tRNA(Gly) + 11 tRNA(His) + 40 tRNA(Ile) + 65 tRNA(Leu) + 17 tRNA(Lys) + 14 tRNA(Met) + 25 tRNA(Phe) + 19 tRNA(Pro) + 55 tRNA(Ser) + 29 tRNA(Thr) + 9 tRNA(Trp) + 36 tRNA(Val) + 28 tRNA(Asp) + 24 tRNA (Glu) + PAS_chr4_0156_peptide  (cytoplasm)

17204. r_PAS_chr4_0225_peptide_translation
   3634 H2O + 1817 ATP + 1817 GTP + 25 L-Tyrosyl-tRNA(Tyr) + 65 L-Alanyl-tRNA(Ala) + 33 L-Arginyl-tRNA(Arg) + 49 L-Asparaginyl-tRNA(Asn) + 11 L-Cysteinyl-tRNA(Cys) + 25 L-Glutaminyl-tRNA(Gln) + 34 Glycyl-tRNA(Gly) + 17 L-Histidyl-tRNA(His) + 61 L-Isoleucyl-tRNA(Ile) + 96 L-Leucyl-tRNA(Leu) + 57 L-Lysine-tRNA (Lys) + 17 L-Methionyl-tRNA (Met) + 47 L-Phenylalanyl-tRNA(Phe) + 29 L-Prolyl-tRNA(Pro) + 95 L-Seryl-tRNA(Ser) + 50 L-Threonyl-tRNA(Thr) + 2 L-Tryptophanyl-tRNA(Trp) + 74 L-Valyl-tRNA(Val) + 52 L-Aspartyl-tRNA(Asp) + 69 L-Glutamyl-tRNA(Glu) => 3634 H+ + 3634 Phosphate + 1817 ADP + 1817 GDP + 25 tRNA(Tyr) + 65 tRNA(Ala) + 33 tRNA(Arg) + 49 tRNA(Asn) + 11 tRNA(Cys) + 25 tRNA(Gln) + 34 tRNA(Gly) + 17 tRNA(His) + 61 tRNA(Ile) + 96 tRNA(Leu) + 57 tRNA(Lys) + 17 tRNA(Met) + 47 tRNA(Phe) + 29 tRNA(Pro) + 95 tRNA(Ser) + 50 tRNA(Thr) + 2 tRNA(Trp) + 74 tRNA(Val) + 52 tRNA(Asp) + 69 tRNA (Glu) + PAS_chr4_0225_peptide  (cytoplasm)

17205. r_PAS_chr4_0261_peptide_translation
   1530 H2O + 765 ATP + 765 GTP + 19 L-Tyrosyl-tRNA(Tyr) + 19 L-Alanyl-tRNA(Ala) + 20 L-Arginyl-tRNA(Arg) + 27 L-Asparaginyl-tRNA(Asn) + 4 L-Cysteinyl-tRNA(Cys) + 12 L-Glutaminyl-tRNA(Gln) + 16 Glycyl-tRNA(Gly) + 9 L-Histidyl-tRNA(His) + 21 L-Isoleucyl-tRNA(Ile) + 41 L-Leucyl-tRNA(Leu) + 19 L-Lysine-tRNA (Lys) + 10 L-Methionyl-tRNA (Met) + 21 L-Phenylalanyl-tRNA(Phe) + 11 L-Prolyl-tRNA(Pro) + 34 L-Seryl-tRNA(Ser) + 23 L-Threonyl-tRNA(Thr) + 3 L-Tryptophanyl-tRNA(Trp) + 20 L-Valyl-tRNA(Val) + 31 L-Aspartyl-tRNA(Asp) + 22 L-Glutamyl-tRNA(Glu) => 1530 H+ + 1530 Phosphate + 765 ADP + 765 GDP + 19 tRNA(Tyr) + 19 tRNA(Ala) + 20 tRNA(Arg) + 27 tRNA(Asn) + 4 tRNA(Cys) + 12 tRNA(Gln) + 16 tRNA(Gly) + 9 tRNA(His) + 21 tRNA(Ile) + 41 tRNA(Leu) + 19 tRNA(Lys) + 10 tRNA(Met) + 21 tRNA(Phe) + 11 tRNA(Pro) + 34 tRNA(Ser) + 23 tRNA(Thr) + 3 tRNA(Trp) + 20 tRNA(Val) + 31 tRNA(Asp) + 22 tRNA (Glu) + PAS_chr4_0261_peptide  (cytoplasm)

17206. r_PAS_chr4_0297_peptide_translation
   2294 H2O + 1147 ATP + 1147 GTP + 10 L-Tyrosyl-tRNA(Tyr) + 37 L-Alanyl-tRNA(Ala) + 22 L-Arginyl-tRNA(Arg) + 35 L-Asparaginyl-tRNA(Asn) + 4 L-Cysteinyl-tRNA(Cys) + 33 L-Glutaminyl-tRNA(Gln) + 27 Glycyl-tRNA(Gly) + 9 L-Histidyl-tRNA(His) + 31 L-Isoleucyl-tRNA(Ile) + 61 L-Leucyl-tRNA(Leu) + 42 L-Lysine-tRNA (Lys) + 8 L-Methionyl-tRNA (Met) + 24 L-Phenylalanyl-tRNA(Phe) + 27 L-Prolyl-tRNA(Pro) + 59 L-Seryl-tRNA(Ser) + 28 L-Threonyl-tRNA(Thr) + 4 L-Tryptophanyl-tRNA(Trp) + 36 L-Valyl-tRNA(Val) + 39 L-Aspartyl-tRNA(Asp) + 37 L-Glutamyl-tRNA(Glu) => 2294 H+ + 2294 Phosphate + 1147 ADP + 1147 GDP + 10 tRNA(Tyr) + 37 tRNA(Ala) + 22 tRNA(Arg) + 35 tRNA(Asn) + 4 tRNA(Cys) + 33 tRNA(Gln) + 27 tRNA(Gly) + 9 tRNA(His) + 31 tRNA(Ile) + 61 tRNA(Leu) + 42 tRNA(Lys) + 8 tRNA(Met) + 24 tRNA(Phe) + 27 tRNA(Pro) + 59 tRNA(Ser) + 28 tRNA(Thr) + 4 tRNA(Trp) + 36 tRNA(Val) + 39 tRNA(Asp) + 37 tRNA (Glu) + PAS_chr4_0297_peptide  (cytoplasm)

17207. r_PAS_chr4_0322_peptide_translation
   2078 H2O + 1039 ATP + 1039 GTP + 6 L-Tyrosyl-tRNA(Tyr) + 37 L-Alanyl-tRNA(Ala) + 20 L-Arginyl-tRNA(Arg) + 25 L-Asparaginyl-tRNA(Asn) + 4 L-Cysteinyl-tRNA(Cys) + 36 L-Glutaminyl-tRNA(Gln) + 51 Glycyl-tRNA(Gly) + 3 L-Histidyl-tRNA(His) + 31 L-Isoleucyl-tRNA(Ile) + 34 L-Leucyl-tRNA(Leu) + 46 L-Lysine-tRNA (Lys) + 47 L-Methionyl-tRNA (Met) + 21 L-Phenylalanyl-tRNA(Phe) + 14 L-Prolyl-tRNA(Pro) + 33 L-Seryl-tRNA(Ser) + 23 L-Threonyl-tRNA(Thr) + 31 L-Valyl-tRNA(Val) + 26 L-Aspartyl-tRNA(Asp) + 31 L-Glutamyl-tRNA(Glu) => 2078 H+ + 2078 Phosphate + 1039 ADP + 1039 GDP + 6 tRNA(Tyr) + 37 tRNA(Ala) + 20 tRNA(Arg) + 25 tRNA(Asn) + 4 tRNA(Cys) + 36 tRNA(Gln) + 51 tRNA(Gly) + 3 tRNA(His) + 31 tRNA(Ile) + 34 tRNA(Leu) + 46 tRNA(Lys) + 47 tRNA(Met) + 21 tRNA(Phe) + 14 tRNA(Pro) + 33 tRNA(Ser) + 23 tRNA(Thr) + 31 tRNA(Val) + 26 tRNA(Asp) + 31 tRNA (Glu) + PAS_chr4_0322_peptide  (cytoplasm)

17208. r_PAS_chr4_0395_peptide_translation
   2662 H2O + 1331 ATP + 1331 GTP + 21 L-Tyrosyl-tRNA(Tyr) + 46 L-Alanyl-tRNA(Ala) + 14 L-Arginyl-tRNA(Arg) + 23 L-Asparaginyl-tRNA(Asn) + 3 L-Cysteinyl-tRNA(Cys) + 21 L-Glutaminyl-tRNA(Gln) + 29 Glycyl-tRNA(Gly) + 11 L-Histidyl-tRNA(His) + 43 L-Isoleucyl-tRNA(Ile) + 69 L-Leucyl-tRNA(Leu) + 58 L-Lysine-tRNA (Lys) + 5 L-Methionyl-tRNA (Met) + 24 L-Phenylalanyl-tRNA(Phe) + 31 L-Prolyl-tRNA(Pro) + 60 L-Seryl-tRNA(Ser) + 38 L-Threonyl-tRNA(Thr) + 7 L-Tryptophanyl-tRNA(Trp) + 60 L-Valyl-tRNA(Val) + 48 L-Aspartyl-tRNA(Asp) + 54 L-Glutamyl-tRNA(Glu) => 2662 H+ + 2662 Phosphate + 1331 ADP + 1331 GDP + 21 tRNA(Tyr) + 46 tRNA(Ala) + 14 tRNA(Arg) + 23 tRNA(Asn) + 3 tRNA(Cys) + 21 tRNA(Gln) + 29 tRNA(Gly) + 11 tRNA(His) + 43 tRNA(Ile) + 69 tRNA(Leu) + 58 tRNA(Lys) + 5 tRNA(Met) + 24 tRNA(Phe) + 31 tRNA(Pro) + 60 tRNA(Ser) + 38 tRNA(Thr) + 7 tRNA(Trp) + 60 tRNA(Val) + 48 tRNA(Asp) + 54 tRNA (Glu) + PAS_chr4_0395_peptide  (cytoplasm)

17209. r_PAS_chr4_0403_peptide_translation
   798 H2O + 399 ATP + 399 GTP + 10 L-Tyrosyl-tRNA(Tyr) + 8 L-Alanyl-tRNA(Ala) + 7 L-Arginyl-tRNA(Arg) + 8 L-Asparaginyl-tRNA(Asn) + 16 L-Glutaminyl-tRNA(Gln) + 4 Glycyl-tRNA(Gly) + L-Histidyl-tRNA(His) + 16 L-Isoleucyl-tRNA(Ile) + 25 L-Leucyl-tRNA(Leu) + 18 L-Lysine-tRNA (Lys) + 3 L-Methionyl-tRNA (Met) + 11 L-Phenylalanyl-tRNA(Phe) + 10 L-Prolyl-tRNA(Pro) + 17 L-Seryl-tRNA(Ser) + 11 L-Threonyl-tRNA(Thr) + 5 L-Tryptophanyl-tRNA(Trp) + 13 L-Valyl-tRNA(Val) + 8 L-Aspartyl-tRNA(Asp) + 8 L-Glutamyl-tRNA(Glu) => 798 H+ + 798 Phosphate + 399 ADP + 399 GDP + 10 tRNA(Tyr) + 8 tRNA(Ala) + 7 tRNA(Arg) + 8 tRNA(Asn) + 16 tRNA(Gln) + 4 tRNA(Gly) + tRNA(His) + 16 tRNA(Ile) + 25 tRNA(Leu) + 18 tRNA(Lys) + 3 tRNA(Met) + 11 tRNA(Phe) + 10 tRNA(Pro) + 17 tRNA(Ser) + 11 tRNA(Thr) + 5 tRNA(Trp) + 13 tRNA(Val) + 8 tRNA(Asp) + 8 tRNA (Glu) + PAS_chr4_0403_peptide  (cytoplasm)

17210. r_PAS_chr4_0484_peptide_translation
   3574 H2O + 1787 ATP + 1787 GTP + 29 L-Tyrosyl-tRNA(Tyr) + 51 L-Alanyl-tRNA(Ala) + 40 L-Arginyl-tRNA(Arg) + 35 L-Asparaginyl-tRNA(Asn) + 12 L-Cysteinyl-tRNA(Cys) + 48 L-Glutaminyl-tRNA(Gln) + 52 Glycyl-tRNA(Gly) + 22 L-Histidyl-tRNA(His) + 49 L-Isoleucyl-tRNA(Ile) + 100 L-Leucyl-tRNA(Leu) + 41 L-Lysine-tRNA (Lys) + 22 L-Methionyl-tRNA (Met) + 40 L-Phenylalanyl-tRNA(Phe) + 57 L-Prolyl-tRNA(Pro) + 95 L-Seryl-tRNA(Ser) + 51 L-Threonyl-tRNA(Thr) + 3 L-Tryptophanyl-tRNA(Trp) + 62 L-Valyl-tRNA(Val) + 50 L-Aspartyl-tRNA(Asp) + 34 L-Glutamyl-tRNA(Glu) => 3574 H+ + 3574 Phosphate + 1787 ADP + 1787 GDP + 29 tRNA(Tyr) + 51 tRNA(Ala) + 40 tRNA(Arg) + 35 tRNA(Asn) + 12 tRNA(Cys) + 48 tRNA(Gln) + 52 tRNA(Gly) + 22 tRNA(His) + 49 tRNA(Ile) + 100 tRNA(Leu) + 41 tRNA(Lys) + 22 tRNA(Met) + 40 tRNA(Phe) + 57 tRNA(Pro) + 95 tRNA(Ser) + 51 tRNA(Thr) + 3 tRNA(Trp) + 62 tRNA(Val) + 50 tRNA(Asp) + 34 tRNA (Glu) + PAS_chr4_0484_peptide  (cytoplasm)

17211. r_PAS_chr4_0552_peptide_translation
   2586 H2O + 1293 ATP + 1293 GTP + 10 L-Tyrosyl-tRNA(Tyr) + 70 L-Alanyl-tRNA(Ala) + 26 L-Arginyl-tRNA(Arg) + 33 L-Asparaginyl-tRNA(Asn) + 3 L-Cysteinyl-tRNA(Cys) + 22 L-Glutaminyl-tRNA(Gln) + 52 Glycyl-tRNA(Gly) + 4 L-Histidyl-tRNA(His) + 39 L-Isoleucyl-tRNA(Ile) + 46 L-Leucyl-tRNA(Leu) + 50 L-Lysine-tRNA (Lys) + 10 L-Methionyl-tRNA (Met) + 30 L-Phenylalanyl-tRNA(Phe) + 26 L-Prolyl-tRNA(Pro) + 37 L-Seryl-tRNA(Ser) + 47 L-Threonyl-tRNA(Thr) + L-Tryptophanyl-tRNA(Trp) + 40 L-Valyl-tRNA(Val) + 46 L-Aspartyl-tRNA(Asp) + 54 L-Glutamyl-tRNA(Glu) => 2586 H+ + 2586 Phosphate + 1293 ADP + 1293 GDP + 10 tRNA(Tyr) + 70 tRNA(Ala) + 26 tRNA(Arg) + 33 tRNA(Asn) + 3 tRNA(Cys) + 22 tRNA(Gln) + 52 tRNA(Gly) + 4 tRNA(His) + 39 tRNA(Ile) + 46 tRNA(Leu) + 50 tRNA(Lys) + 10 tRNA(Met) + 30 tRNA(Phe) + 26 tRNA(Pro) + 37 tRNA(Ser) + 47 tRNA(Thr) + tRNA(Trp) + 40 tRNA(Val) + 46 tRNA(Asp) + 54 tRNA (Glu) + PAS_chr4_0552_peptide  (cytoplasm)

17212. r_PAS_chr4_0600_peptide_translation
   3134 H2O + 1567 ATP + 1567 GTP + 36 L-Tyrosyl-tRNA(Tyr) + 54 L-Alanyl-tRNA(Ala) + 35 L-Arginyl-tRNA(Arg) + 40 L-Asparaginyl-tRNA(Asn) + 17 L-Cysteinyl-tRNA(Cys) + 31 L-Glutaminyl-tRNA(Gln) + 40 Glycyl-tRNA(Gly) + 13 L-Histidyl-tRNA(His) + 44 L-Isoleucyl-tRNA(Ile) + 72 L-Leucyl-tRNA(Leu) + 36 L-Lysine-tRNA (Lys) + 14 L-Methionyl-tRNA (Met) + 35 L-Phenylalanyl-tRNA(Phe) + 41 L-Prolyl-tRNA(Pro) + 71 L-Seryl-tRNA(Ser) + 61 L-Threonyl-tRNA(Thr) + 7 L-Tryptophanyl-tRNA(Trp) + 51 L-Valyl-tRNA(Val) + 43 L-Aspartyl-tRNA(Asp) + 42 L-Glutamyl-tRNA(Glu) => 3134 H+ + 3134 Phosphate + 1567 ADP + 1567 GDP + 36 tRNA(Tyr) + 54 tRNA(Ala) + 35 tRNA(Arg) + 40 tRNA(Asn) + 17 tRNA(Cys) + 31 tRNA(Gln) + 40 tRNA(Gly) + 13 tRNA(His) + 44 tRNA(Ile) + 72 tRNA(Leu) + 36 tRNA(Lys) + 14 tRNA(Met) + 35 tRNA(Phe) + 41 tRNA(Pro) + 71 tRNA(Ser) + 61 tRNA(Thr) + 7 tRNA(Trp) + 51 tRNA(Val) + 43 tRNA(Asp) + 42 tRNA (Glu) + PAS_chr4_0600_peptide  (cytoplasm)

17213. r_PAS_chr4_0606_peptide_translation
   4158 H2O + 2079 ATP + 2079 GTP + 20 L-Tyrosyl-tRNA(Tyr) + 56 L-Alanyl-tRNA(Ala) + 17 L-Arginyl-tRNA(Arg) + 44 L-Asparaginyl-tRNA(Asn) + 6 L-Cysteinyl-tRNA(Cys) + 34 L-Glutaminyl-tRNA(Gln) + 42 Glycyl-tRNA(Gly) + 20 L-Histidyl-tRNA(His) + 66 L-Isoleucyl-tRNA(Ile) + 75 L-Leucyl-tRNA(Leu) + 82 L-Lysine-tRNA (Lys) + 8 L-Methionyl-tRNA (Met) + 23 L-Phenylalanyl-tRNA(Phe) + 33 L-Prolyl-tRNA(Pro) + 112 L-Seryl-tRNA(Ser) + 94 L-Threonyl-tRNA(Thr) + 2 L-Tryptophanyl-tRNA(Trp) + 72 L-Valyl-tRNA(Val) + 91 L-Aspartyl-tRNA(Asp) + 142 L-Glutamyl-tRNA(Glu) => 4158 H+ + 4158 Phosphate + 2079 ADP + 2079 GDP + 20 tRNA(Tyr) + 56 tRNA(Ala) + 17 tRNA(Arg) + 44 tRNA(Asn) + 6 tRNA(Cys) + 34 tRNA(Gln) + 42 tRNA(Gly) + 20 tRNA(His) + 66 tRNA(Ile) + 75 tRNA(Leu) + 82 tRNA(Lys) + 8 tRNA(Met) + 23 tRNA(Phe) + 33 tRNA(Pro) + 112 tRNA(Ser) + 94 tRNA(Thr) + 2 tRNA(Trp) + 72 tRNA(Val) + 91 tRNA(Asp) + 142 tRNA (Glu) + PAS_chr4_0606_peptide  (cytoplasm)

17214. r_PAS_chr4_0650_peptide_translation
   610 H2O + 305 ATP + 305 GTP + 2 L-Tyrosyl-tRNA(Tyr) + 6 L-Alanyl-tRNA(Ala) + 8 L-Arginyl-tRNA(Arg) + 7 L-Asparaginyl-tRNA(Asn) + 5 L-Glutaminyl-tRNA(Gln) + 7 Glycyl-tRNA(Gly) + 3 L-Histidyl-tRNA(His) + 11 L-Isoleucyl-tRNA(Ile) + 10 L-Leucyl-tRNA(Leu) + 21 L-Lysine-tRNA (Lys) + 2 L-Methionyl-tRNA (Met) + 4 L-Phenylalanyl-tRNA(Phe) + 5 L-Prolyl-tRNA(Pro) + 19 L-Seryl-tRNA(Ser) + 12 L-Threonyl-tRNA(Thr) + 3 L-Tryptophanyl-tRNA(Trp) + 9 L-Valyl-tRNA(Val) + 6 L-Aspartyl-tRNA(Asp) + 12 L-Glutamyl-tRNA(Glu) => 610 H+ + 610 Phosphate + 305 ADP + 305 GDP + 2 tRNA(Tyr) + 6 tRNA(Ala) + 8 tRNA(Arg) + 7 tRNA(Asn) + 5 tRNA(Gln) + 7 tRNA(Gly) + 3 tRNA(His) + 11 tRNA(Ile) + 10 tRNA(Leu) + 21 tRNA(Lys) + 2 tRNA(Met) + 4 tRNA(Phe) + 5 tRNA(Pro) + 19 tRNA(Ser) + 12 tRNA(Thr) + 3 tRNA(Trp) + 9 tRNA(Val) + 6 tRNA(Asp) + 12 tRNA (Glu) + PAS_chr4_0650_peptide  (cytoplasm)

17215. r_PAS_chr4_0695_peptide_translation
   2490 H2O + 1245 ATP + 1245 GTP + 25 L-Tyrosyl-tRNA(Tyr) + 22 L-Alanyl-tRNA(Ala) + 29 L-Arginyl-tRNA(Arg) + 49 L-Asparaginyl-tRNA(Asn) + 8 L-Cysteinyl-tRNA(Cys) + 24 L-Glutaminyl-tRNA(Gln) + 19 Glycyl-tRNA(Gly) + 9 L-Histidyl-tRNA(His) + 57 L-Isoleucyl-tRNA(Ile) + 63 L-Leucyl-tRNA(Leu) + 53 L-Lysine-tRNA (Lys) + 14 L-Methionyl-tRNA (Met) + 31 L-Phenylalanyl-tRNA(Phe) + 18 L-Prolyl-tRNA(Pro) + 51 L-Seryl-tRNA(Ser) + 35 L-Threonyl-tRNA(Thr) + 4 L-Tryptophanyl-tRNA(Trp) + 28 L-Valyl-tRNA(Val) + 41 L-Aspartyl-tRNA(Asp) + 42 L-Glutamyl-tRNA(Glu) => 2490 H+ + 2490 Phosphate + 1245 ADP + 1245 GDP + 25 tRNA(Tyr) + 22 tRNA(Ala) + 29 tRNA(Arg) + 49 tRNA(Asn) + 8 tRNA(Cys) + 24 tRNA(Gln) + 19 tRNA(Gly) + 9 tRNA(His) + 57 tRNA(Ile) + 63 tRNA(Leu) + 53 tRNA(Lys) + 14 tRNA(Met) + 31 tRNA(Phe) + 18 tRNA(Pro) + 51 tRNA(Ser) + 35 tRNA(Thr) + 4 tRNA(Trp) + 28 tRNA(Val) + 41 tRNA(Asp) + 42 tRNA (Glu) + PAS_chr4_0695_peptide  (cytoplasm)

17216. r_PAS_chr4_0746_peptide_translation
   2730 H2O + 1365 ATP + 1365 GTP + 12 L-Tyrosyl-tRNA(Tyr) + 43 L-Alanyl-tRNA(Ala) + 26 L-Arginyl-tRNA(Arg) + 62 L-Asparaginyl-tRNA(Asn) + 4 L-Cysteinyl-tRNA(Cys) + 31 L-Glutaminyl-tRNA(Gln) + 18 Glycyl-tRNA(Gly) + 13 L-Histidyl-tRNA(His) + 30 L-Isoleucyl-tRNA(Ile) + 60 L-Leucyl-tRNA(Leu) + 59 L-Lysine-tRNA (Lys) + 9 L-Methionyl-tRNA (Met) + 22 L-Phenylalanyl-tRNA(Phe) + 42 L-Prolyl-tRNA(Pro) + 97 L-Seryl-tRNA(Ser) + 37 L-Threonyl-tRNA(Thr) + 7 L-Tryptophanyl-tRNA(Trp) + 36 L-Valyl-tRNA(Val) + 36 L-Aspartyl-tRNA(Asp) + 38 L-Glutamyl-tRNA(Glu) => 2730 H+ + 2730 Phosphate + 1365 ADP + 1365 GDP + 12 tRNA(Tyr) + 43 tRNA(Ala) + 26 tRNA(Arg) + 62 tRNA(Asn) + 4 tRNA(Cys) + 31 tRNA(Gln) + 18 tRNA(Gly) + 13 tRNA(His) + 30 tRNA(Ile) + 60 tRNA(Leu) + 59 tRNA(Lys) + 9 tRNA(Met) + 22 tRNA(Phe) + 42 tRNA(Pro) + 97 tRNA(Ser) + 37 tRNA(Thr) + 7 tRNA(Trp) + 36 tRNA(Val) + 36 tRNA(Asp) + 38 tRNA (Glu) + PAS_chr4_0746_peptide  (cytoplasm)

17217. r_PAS_chr4_0775_peptide_translation
   850 H2O + 425 ATP + 425 GTP + 18 L-Tyrosyl-tRNA(Tyr) + 11 L-Alanyl-tRNA(Ala) + 8 L-Arginyl-tRNA(Arg) + 8 L-Asparaginyl-tRNA(Asn) + 6 L-Glutaminyl-tRNA(Gln) + 8 Glycyl-tRNA(Gly) + 3 L-Histidyl-tRNA(His) + 24 L-Isoleucyl-tRNA(Ile) + 27 L-Leucyl-tRNA(Leu) + 12 L-Lysine-tRNA (Lys) + 4 L-Methionyl-tRNA (Met) + 18 L-Phenylalanyl-tRNA(Phe) + 4 L-Prolyl-tRNA(Pro) + 16 L-Seryl-tRNA(Ser) + 10 L-Threonyl-tRNA(Thr) + 4 L-Tryptophanyl-tRNA(Trp) + 19 L-Valyl-tRNA(Val) + 5 L-Aspartyl-tRNA(Asp) + 7 L-Glutamyl-tRNA(Glu) => 850 H+ + 850 Phosphate + 425 ADP + 425 GDP + 18 tRNA(Tyr) + 11 tRNA(Ala) + 8 tRNA(Arg) + 8 tRNA(Asn) + 6 tRNA(Gln) + 8 tRNA(Gly) + 3 tRNA(His) + 24 tRNA(Ile) + 27 tRNA(Leu) + 12 tRNA(Lys) + 4 tRNA(Met) + 18 tRNA(Phe) + 4 tRNA(Pro) + 16 tRNA(Ser) + 10 tRNA(Thr) + 4 tRNA(Trp) + 19 tRNA(Val) + 5 tRNA(Asp) + 7 tRNA (Glu) + PAS_chr4_0775_peptide  (cytoplasm)